One subsystem of 1260.11 (emmamglass/ProbioticsAndWomensHealth), a genome-scale metabolic model of Finegoldia magna: 5 reactions and 4 genes.
The model file names no subsystems; reactions are grouped by the subsystem or pathway that their identifiers have in BiGG, VMH, KEGG or MetaCyc, so a group may be only a fragment of its pathway.
The model names genes by KEGG entries, such as fma:FMG_0308. These are probably homologs, not this organism's own genes.

1. ATP:D-tagatose-6-phosphate 1-phosphotransferase, EC 2.7.1.11, 2.7.1.144, 2.7.1.56
   D-Tagatose 6-phosphate + ATP ⇌ D-Tagatose 1,6-biphosphate + ADP + H+  (cytosol)
   Genes: fma:FMG_0308 or fma:FMG_0486 or fma:FMG_1002

2. CTP:D-Tagatose 6-phosphate 1-phosphotransferase, EC 2.7.1.11
   CTP + D-Tagatose 6-phosphate ⇌ H+ + CDP + D-Tagatose 1,6-biphosphate  (cytosol)
   Genes: fma:FMG_1002

3. ITP:D-Tagatose 6-phosphate 1-phosphotransferase, EC 2.7.1.11
   ITP + D-Tagatose 6-phosphate ⇌ H+ + IDP + D-Tagatose 1,6-biphosphate  (cytosol)
   Genes: fma:FMG_1002

4. UTP:D-Tagatose 6-phosphate 1-phosphotransferase, EC 2.7.1.11
   UTP + D-Tagatose 6-phosphate ⇌ UDP + H+ + D-Tagatose 1,6-biphosphate  (cytosol)
   Genes: fma:FMG_1002

5. Lactose galactohydrolase, EC 3.2.1.108
   beta-Lactose + H2O ⇌ beta D-Galactose + ALPHA-D-GLUCOSE  (cytosol)
   Genes: sgw:D7D53_05520

Subsystem: Galactose metabolism